1496.2545.PATRIC.KEGGprot.bhi (csbl/cdifficile_diet_interactions): Fatty acid biosynthesis
Organism: an organism or community that the file does not name
22 reactions and 14 genes.
The model file names no subsystems; reactions are grouped by the subsystem or pathway that their identifiers have in BiGG, VMH, KEGG or MetaCyc, so a group may be only a fragment of its pathway.
Gene identifiers with a prefix, such as ipo:Ilyop_2170, appear to be sequence matches in KEGG and can belong to other species.

1. Acyl-Coenzyme A Ligase, EC 6.2.1.3
   Palmitate + ATP + CoA -> Palmitoyl-CoA + PPi + AMP + H+  (cytosol)
   Genes: ipo:Ilyop_2170 or bgm:CAL15_20670 or csr:Cspa_c50310

2. 3-Oxo-Dodecanoyl-[Acyl-Carrier Protein] Reductase, EC 1.1.1.100, 2.3.1.85, 2.3.1.86
   D-3-Hydroxydodecanoyl-[acp] + NADP <-> 3-oxododecanoyl-acp + NADPH  (cytosol)
   Genes: cdc:CD196_2416 or dwd:DSCW_59070 or bhy:BHWA1_00910 or cdc:CD196_1042

3. 3-oxo-dodecanoyl-[acyl-carrier protein] synthase, EC 2.3.1.179, 2.3.1.180, 2.3.1.41
   Decanoyl-ACP + Malonyl-acyl-carrierprotein- <-> CO2 + 3-oxododecanoyl-acp + ACP  (cytosol)
   Genes: cdf:CD630_11840

4. 3-oxo-hexanoyl-[acyl-carrier protein] synthase, EC 2.3.1.179, 2.3.1.180, 2.3.1.41
   Butyryl-ACP + Malonyl-acyl-carrierprotein- <-> CO2 + 3-Oxohexanoyl-[acp] + ACP  (cytosol)
   Genes: cdf:CD630_11840

5. 3-Hydroxyhexanoyl-[Acyl-Carrier Protein] Reductase, EC 1.1.1.100, 2.3.1.85, 2.3.1.86
   D-3-Hydroxyhexanoyl-[acp] + NADP <-> 3-Oxohexanoyl-[acp] + NADPH  (cytosol)
   Genes: cdc:CD196_2416 or dwd:DSCW_59070 or bhy:BHWA1_00910 or cdc:CD196_1042

6. 3-oxo-decanoyl-[acyl-carrier protein] synthase, EC 2.3.1.179, 2.3.1.180, 2.3.1.41
   Octanoyl-ACP + Malonyl-acyl-carrierprotein- <-> 3-oxodecanoyl-acp + CO2 + ACP  (cytosol)
   Genes: cdf:CD630_11840

7. Beta-Ketoacyl-Acp Synthetase, EC 2.3.1.179, 2.3.1.180, 2.3.1.41
   Dodecanoyl-ACP + Malonyl-acyl-carrierprotein- <-> CO2 + 3-oxotetradecanoyl-acp + ACP  (cytosol)
   Genes: cdf:CD630_11840

8. 3-Oxo-Meristoyl-[Acyl-Carrier Protein] Reductase, EC 1.1.1.100, 2.3.1.85, 2.3.1.86
   HMA + NADP <-> 3-oxotetradecanoyl-acp + NADPH  (cytosol)
   Genes: cdc:CD196_2416 or dwd:DSCW_59070 or bhy:BHWA1_00910 or cdc:CD196_1042

9. 3-oxo-octanoyl-[acyl-carrier protein] synthase, EC 2.3.1.179, 2.3.1.180, 2.3.1.41
   H+ + Hexanoyl-ACP + Malonyl-acyl-carrierprotein- <-> 3-oxooctanoyl-acp + CO2 + ACP  (cytosol)
   Genes: cdf:CD630_11840

10. Acetoacetyl-[Acyl-Carrier Protein] Synthase, EC 2.3.1.179, 2.3.1.180, 2.3.1.41
   Acetyl-ACP + Malonyl-acyl-carrierprotein- <-> Acetoacetyl-ACP + CO2 + ACP  (cytosol)
   Genes: cdf:CD630_11840

11. 3-Oxoacyl-[Acyl-Carrier-Protein] Synthase Homolog, EC 2.3.1.-, 2.3.1.179, 2.3.1.41
   hexadecanoyl-acp + H+ + Malonyl-acyl-carrierprotein- <-> 3-Oxostearoyl-[acp] + CO2 + ACP  (cytosol)
   Genes: cdf:CD630_11840

12. ACCOACr, EC 6.4.1.2
   ATP + Acetyl-CoA + H2CO3 -> Malonyl-CoA + ADP + Phosphate + H+  (cytosol)
   Genes: cdf:CD630_19380 or cdf:CD630_19390 or cdc:CD196_1817 or cdf:CD630_19360

13. Fatty-Acid Synthase, EC 2.3.1.85, 2.3.1.86, 4.2.1.58
   (R)-3-Hydroxyoctanoyl-[acyl-carrier protein] <-> (2E)-Octenoyl-[acp] + H2O  (cytosol)
   Genes: cdc:CD196_0140

14. Trans Oct-2-Enoyl-[Acp] Reductase, EC 1.3.1.9, 2.3.1.86
   NAD + Octanoyl-ACP <-> NADH + H+ + (2E)-Octenoyl-[acp]  (cytosol)
   Genes: cdf:CD630_11800

15. Fatty-Acid Synthase, EC 2.3.1.85, 2.3.1.86, 4.2.1.58
   D-3-Hydroxyhexanoyl-[acp] <-> (2E)-Hexenoyl-[acp] + H2O  (cytosol)
   Genes: cdc:CD196_0140

16. Trans Hex-2-Enoyl-[Acp]-Reductase, EC 1.3.1.9, 2.3.1.86
   Hexanoyl-ACP + NAD <-> NADH + H+ + (2E)-Hexenoyl-[acp]  (cytosol)
   Genes: cdf:CD630_11800

17. Fatty-Acid Synthase, EC 2.3.1.85, 2.3.1.86, 4.2.1.58
   (R)-3-Hydroxydecanoyl-[acyl-carrier protein] <-> (2E)-Decenoyl-[acp] + H2O + H+  (cytosol)
   Genes: cdc:CD196_0140

18. Crotonoyl-[Acyl-Carrier-Protein] Hydratase, EC 4.2.1.58
   (R)-3-Hydroxybutanoyl-[acyl-carrier protein] <-> But-2-enoyl-[acyl-carrier protein] + H2O  (cytosol)
   Genes: cdc:CD196_0140

19. Fatty-Acid Synthase, EC 2.3.1.85, 2.3.1.86, 4.2.1.58
   D-3-Hydroxydodecanoyl-[acp] <-> (2E)-Dodecenoyl-[acp] + H2O  (cytosol)
   Genes: cdc:CD196_0140

20. Trans Dodec-2-Enoyl-[Acp] Reductase, EC 1.3.1.9, 2.3.1.86
   Dodecanoyl-ACP + NAD <-> NADH + 2 H+ + (2E)-Dodecenoyl-[acp]  (cytosol)
   Genes: cdf:CD630_11800

21. Fatty-Acid Synthase, EC 2.3.1.85, 2.3.1.86, 4.2.1.59
   HMA <-> (2E)-Tetradecenoyl-[acp] + H2O  (cytosol)
   Genes: cdc:CD196_0140

22. Fatty-Acid Synthase, EC 2.3.1.85, 2.3.1.86, 4.2.1.61
   R-3-hydroxypalmitoyl-acyl-carrierprotein- + 2 H+ <-> (2E)-Hexadecenoyl-[acp] + H2O  (cytosol)
   Genes: cdc:CD196_0140

Genes: ipo:Ilyop_2170, bgm:CAL15_20670, csr:Cspa_c50310, cdc:CD196_2416, dwd:DSCW_59070, bhy:BHWA1_00910, cdc:CD196_1042, cdf:CD630_19380, cdf:CD630_19390, cdc:CD196_1817, cdf:CD630_19360, cdc:CD196_0140, cdf:CD630_11800, cdf:CD630_11840